AGORA2 Lactobacillus reuteri ERR2221204: Respiration
Organism: Lactobacillus reuteri ERR2221204
9 reactions and 14 genes.
Reactions are grouped by the subsystem they have in other AGORA2 strains.

reaction | equation | compartment | EC | gene rule | PMID
ATP synthase (four protons for one ATP) | ADP [cytoplasm] + 4 H+ [extracellular] + phosphate [cytoplasm] -> ATP [cytoplasm] + H2O [cytoplasm] + 3 H+ [cytoplasm] | several | 3.6.3.14 | unknown genes and ERR2221204.contigs.RAST.CDS.1300 and ERR2221204.contigs.RAST.CDS.1301 and ERR2221204.contigs.RAST.CDS.1299 and unknown gene and ERR2221204.contigs.RAST.CDS.1297 and ERR2221204.contigs.RAST.CDS.1298 and unknown gene | -
cytochrome oxidase bd (ubiquinol-8: 2 protons) | 2 H+ [cytoplasm] + 0.5 O2 [cytoplasm] + Ubiquinol-8 [cytoplasm] -> H2O [cytoplasm] + 2 H+ [extracellular] + Ubiquinone-8 [cytoplasm] | several | 1.10.3.14 | (ERR2221204.contigs.RAST.CDS.1137 and ERR2221204.contigs.RAST.CDS.1138) or unknown genes and ERR2221204.contigs.RAST.CDS.1135 and unknown gene and ERR2221204.contigs.RAST.CDS.1136 and unknown gene) | -
hydrogenase (ubiquinone-8: 2 protons) | Hydrogen [cytoplasm] + 2 H+ [cytoplasm] + Ubiquinone-8 [cytoplasm] -> 2 H+ [extracellular] + Ubiquinol-8 [cytoplasm] | several | 1.12.99.6 | unknown gene and ERR2221204.contigs.RAST.CDS.1138 and unknown genes | -
NADH dehydrogenase (ubiquinone-8 ) | H+ + NADH + Ubiquinone-8 -> NAD+ + Ubiquinol-8 | cytoplasm | 1.6.5.3 | ERR2221204.contigs.RAST.CDS.1134 | -
NADH dehydrogenase (demethylmenaquinone-8 & 0 protons) | 2-Demethylmenaquinone 8 + H+ + NADH -> 2-Demethylmenaquinol 8 + NAD+ | cytoplasm | 1.6.5.3 | ERR2221204.contigs.RAST.CDS.1134 | -
Nitrate reductase (Ubiquinol-8) | 2 H+ [cytoplasm] + Nitrate [cytoplasm] + Ubiquinol-8 [cytoplasm] -> H2O [cytoplasm] + 2 H+ [extracellular] + Nitrite [cytoplasm] + Ubiquinone-8 [cytoplasm] | several | 1.7.99.4 | ERR2221204.contigs.RAST.CDS.423 and ERR2221204.contigs.RAST.CDS.422 and ERR2221204.contigs.RAST.CDS.424 and ERR2221204.contigs.RAST.CDS.425 | -
cytochrome oxidase bd (menaquinol-8: 2 protons) | 2 H+ [cytoplasm] + Menaquinol 8 [cytoplasm] + 0.5 O2 [cytoplasm] -> H2O [cytoplasm] + 2 H+ [extracellular] + Menaquinone 8 [cytoplasm] | several | 1.10.3.12 | ERR2221204.contigs.RAST.CDS.1138 or ERR2221204.contigs.RAST.CDS.1137 | -
NADH dehydrogenase (menaquinone-8 & 0 protons) | H+ + Menaquinone 8 + NADH -> Menaquinol 8 + NAD+ | cytoplasm | 1.6.5.3 | ERR2221204.contigs.RAST.CDS.1134 | -
Nitrate reductase (Menaquinol-8) | 2 H+ [cytoplasm] + Menaquinol 8 [cytoplasm] + Nitrate [cytoplasm] -> H2O [cytoplasm] + 2 H+ [extracellular] + Menaquinone 8 [cytoplasm] + Nitrite [cytoplasm] | several | 1.7.99.4 | ERR2221204.contigs.RAST.CDS.423 and ERR2221204.contigs.RAST.CDS.425 and ERR2221204.contigs.RAST.CDS.424 and ERR2221204.contigs.RAST.CDS.422 | -